Organism: Mus musculus
Category: Metabolite Pathway / Metabolic

## Description
A triglyceride (TG, triacylglycerol, TAG, or triacylglyceride) is an ester derived from glycerol and three fatty acids. Triglycerides are the main constituents of body fat in humans and other animals, as well as vegetable fat. They are also present in the blood to enable the bidirectional transference of adipose fat and blood glucose from the liver, and are a major component of human skin oils. (Wikipedia) De novo biosynthesis of triglycerides is also known as the phosphatidic acid pathway, and it is mainly associated with the liver and adipose tissue. All membrane-localized enzymes are coloured dark green in the image. First, dihydroxyacetone phosphate (or glycerone phosphate) from glycolysis is used by the cytosolic enzyme glycerol-3-phosphate dehydrogenase [NAD(+)] to synthesize sn-glycerol 3-phosphate. Second, the mitochondrial outer membrane enzyme glycerol-3-phosphate acyltransferase esterifies an acyl-group to the sn-1 position of sn-glycerol 3-phosphate to form 1-acyl-sn-glycerol 3-phosphate (lysophosphatidic acid or LPA). The next three steps are localized to the endoplasmic reticulum membrane. The enzyme 1-acyl-sn-glycerol-3-phosphate acyltransferase converts LPA into phosphatidic acid (1,2-diacyl-sn-glycerol 3-phosphate) by esterifying an acyl-group to the sn-2 position of the glycerol backbone. Next, magnesium-dependent phosphatidate phosphatase catalyzes the conversion of phosphatidic acid into diacylglycerol. Last, the enzyme diacylglycerol O-acyltransferase synthesizes triacylglycerol from diacylglycerol and a fatty acyl-CoA.

## Reactions among these elements
1. PA(22:0/16:0) + Water => DG(22:0/16:0/0:0) + Phosphate; enzyme: Phosphatidate phosphatase (Lpin1)
2. DG(22:0/16:0/0:0) + Oleoyl-CoA => TG(22:0/16:0/18:1(9Z)) + Coenzyme A; enzyme: Diacylglycerol O-acyltransferase
3. Dihydroxyacetone phosphate + NADH => Glycerol 3-phosphate + NAD; enzyme: Glycerol-3-phosphate dehydrogenase [NAD(+)], cytoplasmic (Gpd1)
4. Docosanoyl-CoA + Glycerol 3-phosphate => Coenzyme A + LysoPA(22:0/0:0); enzyme: Glycerol-3-phosphate acyltransferase (Gpam)

## Proteins
Glycerol-3-phosphate dehydrogenase [NAD(+)], cytoplasmic (Gpd1, P13707)

## Metabolites
Coenzyme A; DG(22:0/16:0/0:0); Dihydroxyacetone phosphate; Docosanoyl-CoA; Glycerol 3-phosphate; Hydrogen Ion; LysoPA(22:0/0:0); NAD; NADH; Oleoyl-CoA; PA(22:0/16:0); Phosphate; TG(22:0/16:0/18:1(9Z)); Water

## References
PMID 3027100, PMID 3755721, PMID 3015943, PMID 1721057, PMID 16682971, PMID 16141072, PMID 9299423, PMID 14656967, PMID 15367102, PMID 11792863, PMID 11138012, PMID 9789033

Pathway: De Novo Triacylglycerol Biosynthesis TG(22:0/16:0/18:1(9Z)) (SMP0133929)